Published model iJN678: Thiamin Biosynthesis
Organism: Synechocystis sp. PCC 6803
1 reaction and 2 genes.
The model file names no subsystems; reactions are grouped by the subsystem or pathway that their identifiers have in BiGG, VMH, KEGG or MetaCyc, so a group may be only a fragment of its pathway.

- L-Cysteine + 1-deoxy-D-xylulose + Oxidized ferredoxin + L-Tyrosine → 4-Hydroxy-benzyl alcohol + 4-Methyl-5-(2-hydroxyethyl)-thiazole + CO2 + Reduced ferredoxin + H2O + H+ + Ammonium + Pyruvate in the cytosplasm. thiazole synthesis from xylulose, encoded by slr0633 or ssr0102.

Genes: slr0633, ssr0102